One subsystem of AGORA2 Staphylococcus aureus M0103, a genome-scale metabolic model of Staphylococcus aureus M0103, version 2.01: 22 reactions and 26 genes.

1. aldehyde dehydrogenase (aminoacetaldehyde, nad[c]), EC 1.2.1.3
   Aminoacetaldehyde + Water + Nicotinamide adenine dinucleotide ⇌ Glycine + 2 proton + Nicotinamide adenine dinucleotide - reduced  (cytosol)
   Genes: SWQ_RS17650 or SWQ_RS16750

2. acetoin dehydrogenase, EC 1.1.1.5
   (R)-Acetoin + Nicotinamide adenine dinucleotide → Diacetyl + proton + Nicotinamide adenine dinucleotide - reduced  (cytosol)
   Genes: SWQ_RS07375

3. 2-Oxogluterate synthase, EC 1.2.4.2, 1.8.1.4, 2.3.1.61
   Carbon dioxide + Nicotinamide adenine dinucleotide - reduced + Succinyl-CoA → 2-Oxoglutarate + Coenzyme A + Nicotinamide adenine dinucleotide  (cytosol)
   Genes: SWQ_RS13725 or SWQ_RS13720

4. alcohol dehydrogenase (glycerol), EC 1.1.1.1
   D-Glyceraldehyde + proton + Nicotinamide adenine dinucleotide - reduced ⇌ Glycerol + Nicotinamide adenine dinucleotide  (cytosol)
   Genes: SWQ_RS09835 or SWQ_RS07485

5. Dihydroxyacetone phosphotransferase, EC 2.7.1.121
   glycerone + Phosphoenolpyruvate → Dihydroxyacetone phosphate + Pyruvate  (cytosol)
   Genes: SWQ_RS10060 or SWQ_RS10060 or SWQ_RS10055 or SWQ_RS10050

6. D-Lactate Dehydrogenase, EC 1.1.1.28
   D-lactate + Nicotinamide adenine dinucleotide ⇌ proton + Nicotinamide adenine dinucleotide - reduced + Pyruvate  (cytosol)
   Genes: SWQ_RS05895 or SWQ_RS06075

7. pyruvate formate lyase, EC 2.3.1.54
   Coenzyme A + Pyruvate → Acetyl-CoA + Formate  (cytosol)
   Genes: SWQ_RS07865 or SWQ_RS07870

8. acetaldehyde dehydrogenase (acetylating), EC 1.2.1.10
   Acetaldehyde + Coenzyme A + Nicotinamide adenine dinucleotide ⇌ Acetyl-CoA + proton + Nicotinamide adenine dinucleotide - reduced  (cytosol)
   Genes: SWQ_RS07485

9. Acetyl-CoA:carbon-dioxide ligase (ADP-forming), EC 6.4.1.2
   Acetyl-CoA + Carboxybiotin-carboxyl-carrier protein → Holocarboxylase (biotin covalent bound to Lys residue of apoC) + Malonyl-CoA  (cytosol)
   Genes: SWQ_RS15380 and SWQ_RS15375

10. phosphotransacetylase, EC 2.3.1.8
   Acetyl-CoA + hydrogenphosphate ⇌ Acetyl phosphate + Coenzyme A  (cytosol)
   Genes: SWQ_RS09750

11. acetate kinase, EC 2.7.2.1
   Acetate + ATP ⇌ Acetyl phosphate + ADP  (cytosol)
   Genes: SWQ_RS15430

12. acylphosphatase (2), EC 3.6.1.7
   Acetyl phosphate + Water → Acetate + proton + hydrogenphosphate  (cytosol)
   Genes: SWQ_RS13680

13. pyruvate oxidase, EC 1.2.2.2
   Water + Pyruvate + Ubiquinone-8 → Acetate + Carbon dioxide + Ubiquinol-8  (cytosol)
   Genes: SWQ_RS05975 or SWQ_RS05975

14. pyruvate decarboxylase, EC 4.1.1.1
   proton + Pyruvate → Acetaldehyde + Carbon dioxide  (cytosol)
   Genes: SWQ_RS07680

15. Hydroxyacylglutathione Hydrolase, EC 3.1.2.6
   Water + (R)-S-lactoylglutathionate(1-) → Reduced glutathione + proton + D-lactate  (cytosol)
   Genes: SWQ_RS14665

16. D-Lactate dehydrogenase irreversible, EC 1.1.2.4, 1.1.2.5
   2 Ferricytochrome c + D-lactate → 2 Ferrocytochrome C + 2 proton + Pyruvate  (cytosol)
   Genes: SWQ_RS05895 or SWQ_RS06075

17. D-lactate dehydrogenase, EC 1.1.2.4
   D-lactate + Ubiquinone-8 → Pyruvate + Ubiquinol-8  (cytosol)
   Genes: SWQ_RS05895 or SWQ_RS06075

18. Lactaldehyde Dehydrogenase, EC 1.2.1.22
   Water + (S)-lactaldehyde + Nicotinamide adenine dinucleotide → 2 proton + L-lactate + Nicotinamide adenine dinucleotide - reduced  (cytosol)
   Genes: SWQ_RS07580

19. L-Lactate dehydrogenase, irreversible
   2 Ferricytochrome c + L-lactate → 2 Ferrocytochrome C + 2 proton + Pyruvate  (cytosol)
   Genes: SWQ_RS07940 or SWQ_RS06285

20. L-Lactate dehydrogenase (ubiquinone), EC 1.1.2.3
   L-lactate + Ubiquinone-8 → Pyruvate + Ubiquinol-8  (cytosol)
   Genes: SWQ_RS06285 or SWQ_RS07940

21. L-Lactate dehydrogenase (menaquinone), EC 1.1.2.3
   L-lactate + Menaquinone 8 → Menaquinol 8 + Pyruvate  (cytosol)
   Genes: SWQ_RS06285 or SWQ_RS07940

22. Malic Enzyme (NADP), EC 1.1.1.40
   L-malate + Nicotinamide adenine dinucleotide phosphate → Carbon dioxide + Nicotinamide adenine dinucleotide phosphate - reduced + Pyruvate  (cytosol)
   Genes: SWQ_RS15385

Genes: SWQ_RS17650, SWQ_RS16750, SWQ_RS07485, SWQ_RS15380, SWQ_RS15375, SWQ_RS15430, SWQ_RS07375, SWQ_RS13680, SWQ_RS13725, SWQ_RS13720, SWQ_RS09835, SWQ_RS10060, SWQ_RS10055, SWQ_RS10050, SWQ_RS05895, SWQ_RS06075, SWQ_RS14665, SWQ_RS07580, SWQ_RS07940, SWQ_RS06285, SWQ_RS15385, SWQ_RS07865, SWQ_RS07870, SWQ_RS05975, SWQ_RS09750, SWQ_RS07680

Subsystem: Pyruvate metabolism